mycobacterial sulfolipid biosynthesis in an organism or community that the file does not name
Subsystem of Rectum.out.p_ctg.gfa.seq.fa.len.linear.fa.bin.1402 (ParkinsonLab/ChickenGIT_modeling), a genome-scale metabolic model of an organism or community that the file does not name. It holds 6 reactions and 1 gene.

reaction | equation | compartment | EC | gene rule | PMID
rxn06556_c0: Dodecanoyl-[acyl-carrier-protein] hydrolase | H2O + Dodecanoyl-ACP → H+ + ACP + ddca | cytosol | 3.1.2.21 | Rectum_out_p_ctg_gfa_seq_fa_len_linear_f_926142_924019 | -
rxn08433_c0: fatty-acyl-ACP hydrolase | H2O + Decanoyl-ACP → H+ + ACP + Decanoate | cytosol | 3.1.2.14 | - | -
rxn08434_c0: fatty-acyl-ACP hydrolase | H2O + Myristoyl-ACP → H+ + ACP + Myristic acid | cytosol | 3.1.2.14 | - | -
rxn08438_c0: fatty-acyl-ACP hydrolase | H2O + Octanoyl-ACP → H+ + ACP + octanoate | cytosol | 3.1.2.14 | - | -
rxn09456_c0: fatty-acyl-ACP hydrolase | H2O + Octadecanoyl-ACP → H+ + ACP + ocdca | cytosol | 3.1.2.14 | - | -
rxn34724_c0: RXN-9548 | H2O + Stearoyl-[acyl-carrier protein] → H+ + ACP + ocdca | cytosol | 3.1.2.14 | - | -